Organism: Mus musculus
Category: Metabolic

Description:
A triglyceride (TG, triacylglycerol, TAG, or triacylglyceride) is an ester derived from glycerol and three fatty acids. Triglycerides are the main constituents of body fat in humans and other animals, as well as vegetable fat. They are also present in the blood to enable the bidirectional transference of adipose fat and blood glucose from the liver, and are a major component of human skin oils (Wikipedia). De novo biosynthesis of triglycerides is also known as the phosphatidic acid pathway, and it is mainly associated with the liver and adipose tissue. All membrane-localized enzymes are coloured dark green in the image. First, dihydroxyacetone phosphate (or glycerone phosphate) from glycolysis is used by the cytosolic enzyme glycerol-3-phosphate dehydrogenase [NAD(+)] to synthesize sn-glycerol 3-phosphate. Second, the mitochondrial outer membrane enzyme glycerol-3-phosphate acyltransferase esterifies an acyl-group to the sn-1 position of sn-glycerol 3-phosphate to form 1-acyl-sn-glycerol 3-phosphate (lysophosphatidic acid or LPA). The next three steps are localized to the endoplasmic reticulum membrane. The enzyme 1-acyl-sn-glycerol-3-phosphate acyltransferase converts LPA into phosphatidic acid (1,2-diacyl-sn-glycerol 3-phosphate) by esterifying an acyl-group to the sn-2 position of the glycerol backbone. Next, magnesium-dependent phosphatidate phosphatase catalyzes the conversion of phosphatidic acid into diacylglycerol. Last, the enzyme diacylglycerol O-acyltransferase synthesizes triacylglycerol from diacylglycerol and a fatty acyl-CoA.

Reactions:
1. NADH + Dihydroxyacetone phosphate + Hydrogen Ion => NAD + Glycerol 3-phosphate; catalyst: Glycerol-3-phosphate dehydrogenase [NAD(+)], cytoplasmic (Gpd1)
2. Oleoyl-CoA + Glycerol 3-phosphate => Coenzyme A + LPA(18:1(9Z)/0:0); catalyst: Glycerol-3-phosphate acyltransferase 1, mitochondrial (Gpam)
3. Transport: LPA(18:1(9Z)/0:0) [Mitochondrial Outer Membrane] => LPA(18:1(9Z)/0:0) [Endoplasmic Reticulum Membrane]
4. Linoleoyl-CoA + LPA(18:1(9Z)/0:0) => Coenzyme A + PA(18:1(9Z)/18:2(9Z,12Z)); catalyst: 1-acyl-sn-glycerol-3-phosphate acyltransferase beta (Agpat2)
5. Water + PA(18:1(9Z)/18:2(9Z,12Z)) => DG(18:1(9Z)/18:2(9Z,12Z)/0:0) + Phosphate; catalyst: Phosphatidate phosphatase LPIN1 (Lpin1)
6. DG(18:1(9Z)/18:2(9Z,12Z)/0:0) + Adrenoyl-CoA => Coenzyme A + TG(18:1(9Z)/18:2(9Z,12Z)/22:4(7Z,10Z,13Z,16Z)); catalyst: Diacylglycerol O-acyltransferase 1 (Dgat1)

Linked pathways:
Glycolysis via Dihydroxyacetone phosphate

Proteins:
Diacylglycerol O-acyltransferase 1 (Dgat1, Q9Z2A7); Glycerol-3-phosphate acyltransferase 1, mitochondrial (Gpam, Q61586); Phosphatidate phosphatase LPIN1 (Lpin1, Q91ZP3); 1-acyl-sn-glycerol-3-phosphate acyltransferase beta (Agpat2, Q8K3K7); Glycerol-3-phosphate dehydrogenase [NAD(+)], cytoplasmic (Gpd1, P13707)

Metabolites:
Adrenoyl-CoA; Coenzyme A; DG(18:1(9Z)/18:2(9Z,12Z)/0:0); Dihydroxyacetone phosphate; Glycerol 3-phosphate; Hydrogen Ion; LPA(18:1(9Z)/0:0); Linoleoyl-CoA; NAD; NADH; Oleoyl-CoA; PA(18:1(9Z)/18:2(9Z,12Z)); Phosphate; TG(18:1(9Z)/18:2(9Z,12Z)/22:4(7Z,10Z,13Z,16Z)); Water

Pathway: De Novo Triacylglycerol Biosynthesis TG(18:1(9Z)/18:2(9Z,12Z)/22:4(7Z,10Z,13Z,16Z)) (SMP0066410, PW067420)